# Vitamin B6 metabolism - Staphylococcus aureus subsp. aureus CN1 (CA-MRSA)
KEGG pathway saun00750
Organism: Staphylococcus aureus subsp. aureus CN1 (CA-MRSA) (Prokaryotes > Bacteria > Bacilli > Staphylococcus)
Genes are placed on KEGG's reference pathway by orthology. The organism may not use every step.
Class: Metabolism > Metabolism of cofactors and vitamins

Reactions:
  D-Ribose 5-phosphate + D-Glyceraldehyde 3-phosphate + L-Glutamine => Pyridoxal phosphate. D-Ribose 5-phosphate + D-Glyceraldehyde 3-phosphate + L-Glutamine <=> Pyridoxal phosphate + L-Glutamate + 3 H2O + Orthophosphate (R10089, EC 4.3.3.6). Catalysed by pyridoxal 5'-phosphate synthase pdxS subunit: SAKOR_00504; pyridoxal 5'-phosphate synthase pdxT subunit: SAKOR_00505.
  O-Phospho-4-hydroxy-L-threonine => 4-Hydroxy-L-threonine. O-Phospho-4-hydroxy-L-threonine + H2O <=> 4-Hydroxy-L-threonine + Orthophosphate (R05086, EC 4.2.3.1). Catalysed by threonine synthase: SAKOR_01265.
  Pyridoxal => Pyridoxal phosphate. ATP + Pyridoxal <=> ADP + Pyridoxal phosphate (R00174, EC 2.7.1.35). Catalysed by pyridoxine kinase: SAKOR_00569.
  Pyridoxine => Pyridoxine phosphate. ATP + Pyridoxine <=> ADP + Pyridoxine phosphate (R01909, EC 2.7.1.35). Catalysed by pyridoxine kinase: SAKOR_00569.
  Pyridoxamine => Pyridoxamine phosphate. ATP + Pyridoxamine <=> ADP + Pyridoxamine phosphate (R02493, EC 2.7.1.35). Catalysed by pyridoxine kinase: SAKOR_00569.

Modules complete in this genome:
  Pyridoxal phosphate biosynthesis, R5P + glyceraldehyde-3P + glutamine => pyridoxal-P (M00916)
